Reactions with no subsystem in Saccharomyces cerevisiae S288C (part 49 of 120)
Subsystem of modelSCE_hLF (edkerk/pcSecYeastSpecies), a genome-scale metabolic model of Saccharomyces cerevisiae S288C. It holds 21266 reactions and 874 genes.

10657. r_YDR358W_subunit_degradation
   724 H2O + 724 ATP + YDR358W_subunit => 724 H+ + 724 phosphate + 41 L-glutamate + 10 L-methionine + 33 L-alanine + 28 L-glutamine + 724 ADP + 41 L-aspartate + 22 L-glycine + 22 L-arginine + 34 L-asparagine + 55 L-serine + 4 L-cysteine + 6 L-histidine + 31 L-isoleucine + 29 L-proline + 27 L-threonine + 2 L-tryptophan + 14 L-tyrosine + 70 L-leucine + 50 L-lysine + 14 L-phenylalanine + 25 L-valine  (cytoplasm)

10658. YDR358W_s_COPII_normal_ERGL1A_sec_Sec12p_Sar1p_Sec23p_Sec24p_Erv29p_Bet1p_Bos1p_complex Pre budding complex forming for soluble proteins
   H2O + GTP + YDR358W => H+ + phosphate + GDP + YDR358W_COP_coated  (endoplasmic reticulum)

10659. YDR358W Mature
   YDR358W => YDR358W_mature  (Golgi)

10660. YDR358W mature transportFromGolgiToOthercompartment
   YDR358W_mature => YDR358W_folding  (Golgi)

10661. YDR434W_GPI_the luminal part of the protein is attached to a GPI anchor via a phosphoethanolaminethe luminal part of the protein is attached to a GPI anchor via a phosphoethanolamine_GPIR_complex
   6-O-2-O-((2-aminoethyl)phosphoryl)-alpha-D-mannosyl-(1-2)-{alpha-D-mannosyl-2-O-((2-aminoethyl)phosphoryl)-(1-2)-alpha-D-mannosyl-(1-6)-2-O-((2-aminoethyl)phosphoryl)-alpha-D-mannosyl-(1-4)-alpha-D-glucosaminyl}-O-acyl-1-phosphatidyl-1D-myo-inositol + YDR434W => H2O + YDR434W_GPI_G1  (endoplasmic reticulum)

10662. YDR434W_GPI_removal of the unsaturated acyl chain at the sn-2 position of diacylglycerol to form lyso-GPI_Per1p
   H2O + YDR434W_GPI_G2 => oleate + YDR434W_GPI_G3  (endoplasmic reticulum)

10663. YDR434W_GPI_C26 saturated acyl chain is transferred to the sn-2 position_Gup1p
   hexacosanoyl-CoA + YDR434W_GPI_G3 => H+ + CoA + YDR434W_GPI_G4  (endoplasmic reticulum)

10664. YDR434W_degradation_misfolding_c
   YDR434W_misfolding => YDR434W_subunit  (cytoplasm)

10665. r_YDR434W_subunit_degradation
   666 H2O + 666 ATP + YDR434W_subunit => 666 H+ + 666 phosphate + 34 L-glutamate + 11 L-methionine + 23 L-alanine + 24 L-glutamine + 666 ADP + 33 L-aspartate + 21 L-glycine + 10 L-arginine + 33 L-asparagine + 42 L-serine + 3 L-cysteine + 13 L-histidine + 32 L-isoleucine + 25 L-proline + 30 L-threonine + 9 L-tryptophan + 21 L-tyrosine + 63 L-leucine + 24 L-lysine + 25 L-phenylalanine + 38 L-valine  (cytoplasm)

10666. YDR434W GPI G6 M8 GLNG Golgi N linked glycosylation I sec Och1p complex
   5 GDP-alpha-D-mannose + YDR434W_GPI_G6_M8 => 5 GDP + YDR434W_GPI_G6_M8_GNG_G1  (Golgi)

10667. YDR434W GPI G6 M8 GLNG Golgi N linked glycosylation II sec MPOLI complex
   45 GDP-alpha-D-mannose + YDR434W_GPI_G6_M8_GNG_G1 => 45 GDP + YDR434W_GPI_G6_M8_GNG_G2  (Golgi)

10668. YDR434W GPI G6 M8 GLNG Golgi N linked glycosylation III sec MPoLII complex
   150 GDP-alpha-D-mannose + YDR434W_GPI_G6_M8_GNG_G2 => 150 GDP + YDR434W_GPI_G6_M8_GNG_G3  (Golgi)

10669. YDR434W GPI G6 M8 GLNG Golgi N linked glycosylation II sec Mnn1p Mnn2p Mnn5p complex
   5 GDP-alpha-D-mannose + YDR434W_GPI_G6_M8_GNG_G3 => 5 GDP + YDR434W_GPI_G6_M8_GNG_G4  (Golgi)

10670. YDR434W_GPI_G6_M8_GNG_G4 Mature
   YDR434W_GPI_G6_M8_GNG_G4 => YDR434W_GPI_G6_M8_GNG_G4_mature  (Golgi)

10671. YDR472W ERAD misfold sec Kar2p complex
   7 H2O + 7 ATP + YDR472W => 7 H+ + 7 phosphate + 7 ADP + YDR472W_misf  (endoplasmic reticulum)

10672. YDR472W_ERAD2B
   YDR472W_misf => YDR472W_misf_G1  (endoplasmic reticulum)

10673. YDR472W_ER no real function3
   YDR472W_misf_G1 => YDR472W_misf_G2  (endoplasmic reticulum)

10674. YDR472W_ER no real function4
   YDR472W_misf_G2 => YDR472W_misf_G3  (endoplasmic reticulum)

10675. YDR472W_GPImisfoldII
   YDR472W_misf_G3 => YDR472W_misf_G4  (endoplasmic reticulum)

10676. YDR472W_Survaliancecplx formation of misfoled protein_Yos9p_Hrd3p_Hrd1p_Usa1p_Der1p
   YDR472W_misf_G4 => YDR472W_misf_G5  (endoplasmic reticulum)

10677. YDR472W_cycle_accumulation
   YDR472W_misf => YDR472W_misf2  (endoplasmic reticulum)

10678. YDR472W cycle accumulation sec acc kar2p complex
   70 H2O + 70 ATP + YDR472W_misf2 => 70 H+ + 70 phosphate + 70 ADP + YDR472W_misfolding_acc  (endoplasmic reticulum)

10679. YDR472W ERAD sec Dsk2p Rad23p Uba1p complex
   YDR472W_misf_G6 => YDR472W_misfolding  (cytoplasm)

10680. YDR472W_degradation_misfolding_c
   YDR472W_misfolding => YDR472W_subunit  (cytoplasm)

10681. r_YDR472W_subunit_degradation
   367 H2O + 367 ATP + YDR472W_subunit => 367 H+ + 367 phosphate + 16 L-glutamate + 8 L-methionine + 17 L-alanine + 17 L-glutamine + 367 ADP + 12 L-aspartate + 17 L-glycine + 17 L-arginine + 13 L-asparagine + 37 L-serine + 4 L-cysteine + 6 L-histidine + 17 L-isoleucine + 11 L-proline + 16 L-threonine + L-tryptophan + 10 L-tyrosine + 27 L-leucine + 11 L-lysine + 17 L-phenylalanine + 10 L-valine  (cytoplasm)

10682. YDR472W_s_COPII_normal_ERGL1A_sec_Sec12p_Sar1p_Sec23p_Sec24p_Erv29p_Bet1p_Bos1p_complex Pre budding complex forming for soluble proteins
   H2O + GTP + YDR472W => H+ + phosphate + GDP + YDR472W_COP_coated  (endoplasmic reticulum)

10683. YDR472W Mature
   YDR472W => YDR472W_mature  (Golgi)

10684. YDR472W mature transportFromGolgiToOthercompartment
   YDR472W_mature => YDR472W_folding  (Golgi)

10685. YEL002C_degradation_misfolding_c
   YEL002C_misfolding => YEL002C_subunit  (cytoplasm)

10686. r_YEL002C_subunit_degradation
   533 H2O + 533 ATP + YEL002C_subunit => 533 H+ + 533 phosphate + 30 L-glutamate + 2 L-methionine + 15 L-alanine + 14 L-glutamine + 533 ADP + 22 L-aspartate + 21 L-glycine + 16 L-arginine + 26 L-asparagine + 41 L-serine + 3 L-cysteine + 8 L-histidine + 25 L-isoleucine + 16 L-proline + 26 L-threonine + 8 L-tryptophan + 20 L-tyrosine + 36 L-leucine + 28 L-lysine + 24 L-phenylalanine + 30 L-valine  (cytoplasm)

10687. YEL002C M8 GLNG Golgi N linked glycosylation I sec Och1p complex
   2 GDP-alpha-D-mannose + YEL002C_M8 => 2 GDP + YEL002C_M8_GNG_G1  (Golgi)

10688. YEL002C M8 GLNG Golgi N linked glycosylation II sec MPOLI complex
   18 GDP-alpha-D-mannose + YEL002C_M8_GNG_G1 => 18 GDP + YEL002C_M8_GNG_G2  (Golgi)

10689. YEL002C M8 GLNG Golgi N linked glycosylation III sec MPoLII complex
   60 GDP-alpha-D-mannose + YEL002C_M8_GNG_G2 => 60 GDP + YEL002C_M8_GNG_G3  (Golgi)

10690. YEL002C M8 GLNG Golgi N linked glycosylation II sec Mnn1p Mnn2p Mnn5p complex
   2 GDP-alpha-D-mannose + YEL002C_M8_GNG_G3 => 2 GDP + YEL002C_M8_GNG_G4  (Golgi)

10691. YEL002C_M8_GNG_G4 Mature
   YEL002C_M8_GNG_G4 => YEL002C_M8_GNG_G4_mature  (Golgi)

10692. YEL036C ERAD misfold sec Kar2p complex
   13 H2O + 13 ATP + YEL036C => 13 H+ + 13 phosphate + 13 ADP + YEL036C_misf  (endoplasmic reticulum)

10693. YEL036C_ERAD2B
   YEL036C_misf => YEL036C_misf_G1  (endoplasmic reticulum)

10694. YEL036C_ER no real function3
   YEL036C_misf_G1 => YEL036C_misf_G2  (endoplasmic reticulum)

10695. YEL036C_ER no real function4
   YEL036C_misf_G2 => YEL036C_misf_G3  (endoplasmic reticulum)

10696. YEL036C_GPImisfoldII
   YEL036C_misf_G3 => YEL036C_misf_G4  (endoplasmic reticulum)

10697. YEL036C sec Cue1p Ubc6p Ubc7p Hrd1p Hrd3p Der1p complex
   YEL036C_misf_G4 => YEL036C_misf_G5  (endoplasmic reticulum)

10698. YEL036C_ERADM2_sec_Cue1p_Ubc6p_Ubc7p_Doa10p_complex
   YEL036C_misf_G4 => YEL036C_misf_G5  (endoplasmic reticulum)

10699. YEL036C_cycle_accumulation
   YEL036C_misf => YEL036C_misf2  (endoplasmic reticulum)

10700. YEL036C cycle accumulation sec acc kar2p complex
   130 H2O + 130 ATP + YEL036C_misf2 => 130 H+ + 130 phosphate + 130 ADP + YEL036C_misfolding_acc  (endoplasmic reticulum)

10701. YEL036C ERAD sec Dsk2p Rad23p Uba1p complex
   YEL036C_misf_G6 => YEL036C_misfolding  (cytoplasm)

10702. YEL036C_degradation_misfolding_c
   YEL036C_misfolding => YEL036C_subunit  (cytoplasm)

10703. r_YEL036C_subunit_degradation
   622 H2O + 622 ATP + YEL036C_subunit => 622 H+ + 622 phosphate + 33 L-glutamate + 13 L-methionine + 17 L-alanine + 38 L-glutamine + 622 ADP + 41 L-aspartate + 29 L-glycine + 24 L-arginine + 28 L-asparagine + 31 L-serine + L-cysteine + 14 L-histidine + 23 L-isoleucine + 26 L-proline + 15 L-threonine + 13 L-tryptophan + 15 L-tyrosine + 40 L-leucine + 26 L-lysine + 26 L-phenylalanine + 27 L-valine  (cytoplasm)

10704. YEL036C_COPII_TransM_ERGL1B_sec_Sec12p_Sar1p_Sec23p_Sec24p_Bet1p_Bos1p_complex Pre budding complex forming for soluble proteins
   H2O + GTP + YEL036C => H+ + phosphate + GDP + YEL036C_COP_coated  (endoplasmic reticulum)

10705. YEL036C Mature
   YEL036C => YEL036C_mature  (Golgi)

10706. YER001W_degradation_misfolding_c
   YER001W_misfolding => YER001W_subunit  (cytoplasm)

10707. r_YER001W_subunit_degradation
   963 H2O + 963 ATP + YER001W_subunit => 963 H+ + 963 phosphate + 52 L-glutamate + 11 L-methionine + 42 L-alanine + 24 L-glutamine + 963 ADP + 52 L-aspartate + 34 L-glycine + 32 L-arginine + 45 L-asparagine + 44 L-serine + 9 L-cysteine + 24 L-histidine + 39 L-isoleucine + 29 L-proline + 46 L-threonine + 13 L-tryptophan + 34 L-tyrosine + 62 L-leucine + 65 L-lysine + 46 L-phenylalanine + 39 L-valine  (cytoplasm)

10708. YER001W M8 GLNG Golgi N linked glycosylation I sec Och1p complex
   4 GDP-alpha-D-mannose + YER001W_M8 => 4 GDP + YER001W_M8_GNG_G1  (Golgi)

10709. YER001W M8 GLNG Golgi N linked glycosylation II sec MPOLI complex
   36 GDP-alpha-D-mannose + YER001W_M8_GNG_G1 => 36 GDP + YER001W_M8_GNG_G2  (Golgi)

10710. YER001W M8 GLNG Golgi N linked glycosylation III sec MPoLII complex
   120 GDP-alpha-D-mannose + YER001W_M8_GNG_G2 => 120 GDP + YER001W_M8_GNG_G3  (Golgi)

10711. YER001W M8 GLNG Golgi N linked glycosylation II sec Mnn1p Mnn2p Mnn5p complex
   4 GDP-alpha-D-mannose + YER001W_M8_GNG_G3 => 4 GDP + YER001W_M8_GNG_G4  (Golgi)

10712. YER001W_M8_GNG_G4 Mature
   YER001W_M8_GNG_G4 => YER001W_M8_GNG_G4_mature  (Golgi)

10713. YER019C A ERAD misfold sec Kar2p complex
   2 H2O + 2 ATP + YER019C_A => 2 H+ + 2 phosphate + 2 ADP + YER019C_A_misf  (endoplasmic reticulum)

10714. YER019C_A_ERAD2B
   YER019C_A_misf => YER019C_A_misf_G1  (endoplasmic reticulum)

10715. YER019C_A_ER no real function3
   YER019C_A_misf_G1 => YER019C_A_misf_G2  (endoplasmic reticulum)

10716. YER019C_A_ER no real function4
   YER019C_A_misf_G2 => YER019C_A_misf_G3  (endoplasmic reticulum)

10717. YER019C A GPImisfoldII
   YER019C_A_misf_G3 => YER019C_A_misf_G4  (endoplasmic reticulum)

10718. YER019C A sec Cue1p Ubc6p Ubc7p Hrd1p Hrd3p Der1p complex
   YER019C_A_misf_G4 => YER019C_A_misf_G5  (endoplasmic reticulum)

10719. YER019C_A_ERADM2_sec_Cue1p_Ubc6p_Ubc7p_Doa10p_complex
   YER019C_A_misf_G4 => YER019C_A_misf_G5  (endoplasmic reticulum)

10720. YER019C_A_cycle_accumulation
   YER019C_A_misf => YER019C_A_misf2  (endoplasmic reticulum)

10721. YER019C A cycle accumulation sec acc kar2p complex
   20 H2O + 20 ATP + YER019C_A_misf2 => 20 H+ + 20 phosphate + 20 ADP + YER019C_A_misfolding_acc  (endoplasmic reticulum)

10722. YER019C A ERAD sec Dsk2p Rad23p Uba1p complex
   YER019C_A_misf_G6 => YER019C_A_misfolding  (cytoplasm)

10723. YER019C_A_degradation_misfolding_c
   YER019C_A_misfolding => YER019C_A_subunit  (cytoplasm)

10724. r_YER019C_A_subunit_degradation
   114 H2O + 114 ATP + YER019C_A_subunit => 114 H+ + 114 phosphate + 2 L-glutamate + 2 L-methionine + 7 L-alanine + 7 L-glutamine + 114 ADP + 2 L-aspartate + 7 L-glycine + 5 L-arginine + L-asparagine + 10 L-serine + 2 L-histidine + 7 L-isoleucine + 3 L-proline + 6 L-threonine + 2 L-tyrosine + 9 L-leucine + 6 L-lysine + 5 L-phenylalanine + 6 L-valine  (cytoplasm)

10725. YER019C_A_COPII_TransM_ERGL1B_sec_Sec12p_Sar1p_Sec23p_Sec24p_Bet1p_Bos1p_complex Pre budding complex forming for soluble proteins
   H2O + GTP + YER019C_A => H+ + phosphate + GDP + YER019C_A_COP_coated  (endoplasmic reticulum)

10726. YER019C_A Mature
   YER019C_A => YER019C_A_mature  (Golgi)

10727. YER083C_degradation_misfolding_c
   YER083C_misfolding => YER083C_subunit  (cytoplasm)

10728. r_YER083C_subunit_degradation
   370 H2O + 370 ATP + YER083C_subunit => 370 H+ + 370 phosphate + 10 L-glutamate + 6 L-methionine + 26 L-alanine + 13 L-glutamine + 370 ADP + 11 L-aspartate + 12 L-glycine + 10 L-arginine + 14 L-asparagine + 29 L-serine + 4 L-histidine + 14 L-isoleucine + 19 L-proline + 19 L-threonine + 5 L-tryptophan + 9 L-tyrosine + 43 L-leucine + 18 L-lysine + 11 L-phenylalanine + 13 L-valine  (cytoplasm)

10729. YER083C M8 GLNG Golgi N linked glycosylation I sec Och1p complex
   2 GDP-alpha-D-mannose + YER083C_M8 => 2 GDP + YER083C_M8_GNG_G1  (Golgi)

10730. YER083C M8 GLNG Golgi N linked glycosylation II sec MPOLI complex
   18 GDP-alpha-D-mannose + YER083C_M8_GNG_G1 => 18 GDP + YER083C_M8_GNG_G2  (Golgi)

10731. YER083C M8 GLNG Golgi N linked glycosylation III sec MPoLII complex
   60 GDP-alpha-D-mannose + YER083C_M8_GNG_G2 => 60 GDP + YER083C_M8_GNG_G3  (Golgi)

10732. YER083C M8 GLNG Golgi N linked glycosylation II sec Mnn1p Mnn2p Mnn5p complex
   2 GDP-alpha-D-mannose + YER083C_M8_GNG_G3 => 2 GDP + YER083C_M8_GNG_G4  (Golgi)

10733. YER083C_M8_GNG_G4 Mature
   YER083C_M8_GNG_G4 => YER083C_M8_GNG_G4_mature  (Golgi)

10734. YER087C B ERAD misfold sec Kar2p complex
   2 H2O + 2 ATP + YER087C_B => 2 H+ + 2 phosphate + 2 ADP + YER087C_B_misf  (endoplasmic reticulum)

10735. YER087C_B_ERAD2B
   YER087C_B_misf => YER087C_B_misf_G1  (endoplasmic reticulum)

10736. YER087C_B_ER no real function3
   YER087C_B_misf_G1 => YER087C_B_misf_G2  (endoplasmic reticulum)

10737. YER087C_B_ER no real function4
   YER087C_B_misf_G2 => YER087C_B_misf_G3  (endoplasmic reticulum)

10738. YER087C B GPImisfoldII
   YER087C_B_misf_G3 => YER087C_B_misf_G4  (endoplasmic reticulum)

10739. YER087C B sec Cue1p Ubc6p Ubc7p Hrd1p Hrd3p Der1p complex
   YER087C_B_misf_G4 => YER087C_B_misf_G5  (endoplasmic reticulum)

10740. YER087C_B_ERADM2_sec_Cue1p_Ubc6p_Ubc7p_Doa10p_complex
   YER087C_B_misf_G4 => YER087C_B_misf_G5  (endoplasmic reticulum)

10741. YER087C_B_cycle_accumulation
   YER087C_B_misf => YER087C_B_misf2  (endoplasmic reticulum)

10742. YER087C B cycle accumulation sec acc kar2p complex
   20 H2O + 20 ATP + YER087C_B_misf2 => 20 H+ + 20 phosphate + 20 ADP + YER087C_B_misfolding_acc  (endoplasmic reticulum)

10743. YER087C B ERAD sec Dsk2p Rad23p Uba1p complex
   YER087C_B_misf_G6 => YER087C_B_misfolding  (cytoplasm)

10744. YER087C_B_degradation_misfolding_c
   YER087C_B_misfolding => YER087C_B_subunit  (cytoplasm)

10745. r_YER087C_B_subunit_degradation
   106 H2O + 106 ATP + YER087C_B_subunit => 106 H+ + 106 phosphate + L-glutamate + 2 L-methionine + 7 L-alanine + 4 L-glutamine + 106 ADP + 2 L-aspartate + 6 L-glycine + 3 L-arginine + 4 L-asparagine + 10 L-serine + L-histidine + 4 L-isoleucine + 5 L-proline + 4 L-threonine + L-tyrosine + 8 L-leucine + 8 L-lysine + 4 L-phenylalanine + 9 L-valine  (cytoplasm)

10746. YER087C_B_COPII_TransM_ERGL1B_sec_Sec12p_Sar1p_Sec23p_Sec24p_Bet1p_Bos1p_complex Pre budding complex forming for soluble proteins
   H2O + GTP + YER087C_B => H+ + phosphate + GDP + YER087C_B_COP_coated  (endoplasmic reticulum)

10747. YER087C_B Mature
   YER087C_B => YER087C_B_mature  (Golgi)

10748. YER100W ERAD misfold sec Kar2p complex
   6 H2O + 6 ATP + YER100W => 6 H+ + 6 phosphate + 6 ADP + YER100W_misf  (endoplasmic reticulum)

10749. YER100W_ERAD2B
   YER100W_misf => YER100W_misf_G1  (endoplasmic reticulum)

10750. YER100W_ER no real function3
   YER100W_misf_G1 => YER100W_misf_G2  (endoplasmic reticulum)

10751. YER100W_ER no real function4
   YER100W_misf_G2 => YER100W_misf_G3  (endoplasmic reticulum)

10752. YER100W_GPImisfoldII
   YER100W_misf_G3 => YER100W_misf_G4  (endoplasmic reticulum)

10753. YER100W sec Cue1p Ubc6p Ubc7p Hrd1p Hrd3p Der1p complex
   YER100W_misf_G4 => YER100W_misf_G5  (endoplasmic reticulum)

10754. YER100W_ERADM2_sec_Cue1p_Ubc6p_Ubc7p_Doa10p_complex
   YER100W_misf_G4 => YER100W_misf_G5  (endoplasmic reticulum)

10755. YER100W_cycle_accumulation
   YER100W_misf => YER100W_misf2  (endoplasmic reticulum)

10756. YER100W cycle accumulation sec acc kar2p complex
   60 H2O + 60 ATP + YER100W_misf2 => 60 H+ + 60 phosphate + 60 ADP + YER100W_misfolding_acc  (endoplasmic reticulum)

10757. YER100W ERAD sec Dsk2p Rad23p Uba1p complex
   YER100W_misf_G6 => YER100W_misfolding  (cytoplasm)

10758. YER100W_degradation_misfolding_c
   YER100W_misfolding => YER100W_subunit  (cytoplasm)

10759. r_YER100W_subunit_degradation
   325 H2O + 325 ATP + YER100W_subunit => 325 H+ + 325 phosphate + 19 L-glutamate + 8 L-methionine + 14 L-alanine + 7 L-glutamine + 325 ADP + 15 L-aspartate + 13 L-glycine + 11 L-arginine + 15 L-asparagine + 17 L-serine + L-cysteine + 5 L-histidine + 16 L-isoleucine + 18 L-proline + 21 L-threonine + 3 L-tryptophan + 10 L-tyrosine + 20 L-leucine + 19 L-lysine + 10 L-phenylalanine + 9 L-valine  (cytoplasm)

10760. YER100W_COPII_TransM_ERGL1B_sec_Sec12p_Sar1p_Sec23p_Sec24p_Bet1p_Bos1p_complex Pre budding complex forming for soluble proteins
   H2O + GTP + YER100W => H+ + phosphate + GDP + YER100W_COP_coated  (endoplasmic reticulum)

10761. YER100W Mature
   YER100W => YER100W_mature  (Golgi)

10762. YFL025C_GPI_the luminal part of the protein is attached to a GPI anchor via a phosphoethanolaminethe luminal part of the protein is attached to a GPI anchor via a phosphoethanolamine_GPIR_complex
   6-O-2-O-((2-aminoethyl)phosphoryl)-alpha-D-mannosyl-(1-2)-{alpha-D-mannosyl-2-O-((2-aminoethyl)phosphoryl)-(1-2)-alpha-D-mannosyl-(1-6)-2-O-((2-aminoethyl)phosphoryl)-alpha-D-mannosyl-(1-4)-alpha-D-glucosaminyl}-O-acyl-1-phosphatidyl-1D-myo-inositol + YFL025C => H2O + YFL025C_GPI_G1  (endoplasmic reticulum)

10763. YFL025C_GPI_removal of the unsaturated acyl chain at the sn-2 position of diacylglycerol to form lyso-GPI_Per1p
   H2O + YFL025C_GPI_G2 => oleate + YFL025C_GPI_G3  (endoplasmic reticulum)

10764. YFL025C_GPI_C26 saturated acyl chain is transferred to the sn-2 position_Gup1p
   hexacosanoyl-CoA + YFL025C_GPI_G3 => H+ + CoA + YFL025C_GPI_G4  (endoplasmic reticulum)

10765. YFL025C_degradation_misfolding_c
   YFL025C_misfolding => YFL025C_subunit  (cytoplasm)

10766. r_YFL025C_subunit_degradation
   1337 H2O + 1337 ATP + YFL025C_subunit => 1337 H+ + 1337 phosphate + 51 L-glutamate + 26 L-methionine + 52 L-alanine + 32 L-glutamine + 1337 ADP + 47 L-aspartate + 41 L-glycine + 38 L-arginine + 66 L-asparagine + 90 L-serine + 9 L-cysteine + 24 L-histidine + 87 L-isoleucine + 46 L-proline + 53 L-threonine + 15 L-tryptophan + 43 L-tyrosine + 135 L-leucine + 51 L-lysine + 67 L-phenylalanine + 57 L-valine  (cytoplasm)

10767. YFL025C GPI G6 M8 GLNG Golgi N linked glycosylation I sec Och1p complex
   11 GDP-alpha-D-mannose + YFL025C_GPI_G6_M8 => 11 GDP + YFL025C_GPI_G6_M8_GNG_G1  (Golgi)

10768. YFL025C GPI G6 M8 GLNG Golgi N linked glycosylation II sec MPOLI complex
   99 GDP-alpha-D-mannose + YFL025C_GPI_G6_M8_GNG_G1 => 99 GDP + YFL025C_GPI_G6_M8_GNG_G2  (Golgi)

10769. YFL025C GPI G6 M8 GLNG Golgi N linked glycosylation III sec MPoLII complex
   330 GDP-alpha-D-mannose + YFL025C_GPI_G6_M8_GNG_G2 => 330 GDP + YFL025C_GPI_G6_M8_GNG_G3  (Golgi)

10770. YFL025C GPI G6 M8 GLNG Golgi N linked glycosylation II sec Mnn1p Mnn2p Mnn5p complex
   11 GDP-alpha-D-mannose + YFL025C_GPI_G6_M8_GNG_G3 => 11 GDP + YFL025C_GPI_G6_M8_GNG_G4  (Golgi)

10771. YFL025C_GPI_G6_M8_GNG_G4 Mature
   YFL025C_GPI_G6_M8_GNG_G4 => YFL025C_GPI_G6_M8_GNG_G4_mature  (Golgi)

10772. YFL038C ERAD misfold sec Kar2p complex
   5 H2O + 5 ATP + YFL038C => 5 H+ + 5 phosphate + 5 ADP + YFL038C_misf  (endoplasmic reticulum)

10773. YFL038C_ERAD2B
   YFL038C_misf => YFL038C_misf_G1  (endoplasmic reticulum)

10774. YFL038C_ER no real function3
   YFL038C_misf_G1 => YFL038C_misf_G2  (endoplasmic reticulum)

10775. YFL038C_ER no real function4
   YFL038C_misf_G2 => YFL038C_misf_G3  (endoplasmic reticulum)

10776. YFL038C_GPImisfoldII
   YFL038C_misf_G3 => YFL038C_misf_G4  (endoplasmic reticulum)

10777. YFL038C_Survaliancecplx formation of misfoled protein_Yos9p_Hrd3p_Hrd1p_Usa1p_Der1p
   YFL038C_misf_G4 => YFL038C_misf_G5  (endoplasmic reticulum)

10778. YFL038C_cycle_accumulation
   YFL038C_misf => YFL038C_misf2  (endoplasmic reticulum)

10779. YFL038C cycle accumulation sec acc kar2p complex
   50 H2O + 50 ATP + YFL038C_misf2 => 50 H+ + 50 phosphate + 50 ADP + YFL038C_misfolding_acc  (endoplasmic reticulum)

10780. YFL038C ERAD sec Dsk2p Rad23p Uba1p complex
   YFL038C_misf_G6 => YFL038C_misfolding  (cytoplasm)

10781. YFL038C_degradation_misfolding_c
   YFL038C_misfolding => YFL038C_subunit  (cytoplasm)

10782. r_YFL038C_subunit_degradation
   267 H2O + 267 ATP + YFL038C_subunit => 267 H+ + 267 phosphate + 12 L-glutamate + 6 L-methionine + 8 L-alanine + 9 L-glutamine + 267 ADP + 17 L-aspartate + 15 L-glycine + 7 L-arginine + 12 L-asparagine + 15 L-serine + 4 L-cysteine + L-histidine + 11 L-isoleucine + L-proline + 18 L-threonine + 2 L-tryptophan + 9 L-tyrosine + 20 L-leucine + 18 L-lysine + 8 L-phenylalanine + 14 L-valine  (cytoplasm)

10783. YFL038C_s_COPII_normal_ERGL1A_sec_Sec12p_Sar1p_Sec23p_Sec24p_Erv29p_Bet1p_Bos1p_complex Pre budding complex forming for soluble proteins
   H2O + GTP + YFL038C => H+ + phosphate + GDP + YFL038C_COP_coated  (endoplasmic reticulum)

10784. YFL038C Mature
   YFL038C => YFL038C_mature  (Golgi)

10785. YFR051C ERAD misfold sec Kar2p complex
   14 H2O + 14 ATP + YFR051C => 14 H+ + 14 phosphate + 14 ADP + YFR051C_misf  (endoplasmic reticulum)

10786. YFR051C_ERAD2B
   YFR051C_misf => YFR051C_misf_G1  (endoplasmic reticulum)

10787. YFR051C_ER no real function3
   YFR051C_misf_G1 => YFR051C_misf_G2  (endoplasmic reticulum)

10788. YFR051C_ER no real function4
   YFR051C_misf_G2 => YFR051C_misf_G3  (endoplasmic reticulum)

10789. YFR051C_GPImisfoldII
   YFR051C_misf_G3 => YFR051C_misf_G4  (endoplasmic reticulum)

10790. YFR051C_Survaliancecplx formation of misfoled protein_Yos9p_Hrd3p_Hrd1p_Usa1p_Der1p
   YFR051C_misf_G4 => YFR051C_misf_G5  (endoplasmic reticulum)

10791. YFR051C_cycle_accumulation
   YFR051C_misf => YFR051C_misf2  (endoplasmic reticulum)

10792. YFR051C cycle accumulation sec acc kar2p complex
   140 H2O + 140 ATP + YFR051C_misf2 => 140 H+ + 140 phosphate + 140 ADP + YFR051C_misfolding_acc  (endoplasmic reticulum)

10793. YFR051C ERAD sec Dsk2p Rad23p Uba1p complex
   YFR051C_misf_G6 => YFR051C_misfolding  (cytoplasm)

10794. YFR051C_degradation_misfolding_c
   YFR051C_misfolding => YFR051C_subunit  (cytoplasm)

10795. r_YFR051C_subunit_degradation
   709 H2O + 709 ATP + YFR051C_subunit => 709 H+ + 709 phosphate + 42 L-glutamate + 13 L-methionine + 45 L-alanine + 25 L-glutamine + 709 ADP + 35 L-aspartate + 24 L-glycine + 25 L-arginine + 26 L-asparagine + 64 L-serine + L-cysteine + 14 L-histidine + 39 L-isoleucine + 24 L-proline + 29 L-threonine + 2 L-tryptophan + 16 L-tyrosine + 41 L-leucine + 28 L-lysine + 23 L-phenylalanine + 31 L-valine  (cytoplasm)

10796. YFR051C_s_COPII_normal_ERGL1A_sec_Sec12p_Sar1p_Sec23p_Sec24p_Erv29p_Bet1p_Bos1p_complex Pre budding complex forming for soluble proteins
   H2O + GTP + YFR051C => H+ + phosphate + GDP + YFR051C_COP_coated  (endoplasmic reticulum)

10797. YFR051C Mature
   YFR051C => YFR051C_mature  (Golgi)

10798. YFR051C mature transportFromGolgiToOthercompartment
   YFR051C_mature => YFR051C_folding  (Golgi)

10799. YGL020C ERAD misfold sec Kar2p complex
   6 H2O + 6 ATP + YGL020C => 6 H+ + 6 phosphate + 6 ADP + YGL020C_misf  (endoplasmic reticulum)

10800. YGL020C_ERAD2B
   YGL020C_misf => YGL020C_misf_G1  (endoplasmic reticulum)

10801. YGL020C_ER no real function3
   YGL020C_misf_G1 => YGL020C_misf_G2  (endoplasmic reticulum)

10802. YGL020C_ER no real function4
   YGL020C_misf_G2 => YGL020C_misf_G3  (endoplasmic reticulum)

10803. YGL020C_GPImisfoldII
   YGL020C_misf_G3 => YGL020C_misf_G4  (endoplasmic reticulum)

10804. YGL020C sec Cue1p Ubc6p Ubc7p Hrd1p Hrd3p Der1p complex
   YGL020C_misf_G4 => YGL020C_misf_G5  (endoplasmic reticulum)

10805. YGL020C_ERADM2_sec_Cue1p_Ubc6p_Ubc7p_Doa10p_complex
   YGL020C_misf_G4 => YGL020C_misf_G5  (endoplasmic reticulum)

10806. YGL020C_cycle_accumulation
   YGL020C_misf => YGL020C_misf2  (endoplasmic reticulum)

10807. YGL020C cycle accumulation sec acc kar2p complex
   60 H2O + 60 ATP + YGL020C_misf2 => 60 H+ + 60 phosphate + 60 ADP + YGL020C_misfolding_acc  (endoplasmic reticulum)

10808. YGL020C ERAD sec Dsk2p Rad23p Uba1p complex
   YGL020C_misf_G6 => YGL020C_misfolding  (cytoplasm)

10809. YGL020C_degradation_misfolding_c
   YGL020C_misfolding => YGL020C_subunit  (cytoplasm)

10810. r_YGL020C_subunit_degradation
   278 H2O + 278 ATP + YGL020C_subunit => 278 H+ + 278 phosphate + 14 L-glutamate + 6 L-methionine + 15 L-alanine + 8 L-glutamine + 278 ADP + 10 L-aspartate + 8 L-glycine + 4 L-arginine + 12 L-asparagine + 17 L-serine + 6 L-histidine + 12 L-isoleucine + 7 L-proline + 9 L-threonine + 7 L-tryptophan + 6 L-tyrosine + 24 L-leucine + 24 L-lysine + 12 L-phenylalanine + 14 L-valine  (cytoplasm)

10811. YGL020C_COPII_TransM_ERGL1B_sec_Sec12p_Sar1p_Sec23p_Sec24p_Bet1p_Bos1p_complex Pre budding complex forming for soluble proteins
   H2O + GTP + YGL020C => H+ + phosphate + GDP + YGL020C_COP_coated  (endoplasmic reticulum)

10812. YGL020C Mature
   YGL020C => YGL020C_mature  (Golgi)

10813. YGL137W ERAD misfold sec Kar2p complex
   22 H2O + 22 ATP + YGL137W => 22 H+ + 22 phosphate + 22 ADP + YGL137W_misf  (endoplasmic reticulum)

10814. YGL137W_ERAD2B
   YGL137W_misf => YGL137W_misf_G1  (endoplasmic reticulum)

10815. YGL137W_ER no real function3
   YGL137W_misf_G1 => YGL137W_misf_G2  (endoplasmic reticulum)

10816. YGL137W_ER no real function4
   YGL137W_misf_G2 => YGL137W_misf_G3  (endoplasmic reticulum)

10817. YGL137W_GPImisfoldII
   YGL137W_misf_G3 => YGL137W_misf_G4  (endoplasmic reticulum)

10818. YGL137W_Survaliancecplx formation of misfoled protein_Yos9p_Hrd3p_Hrd1p_Usa1p_Der1p
   YGL137W_misf_G4 => YGL137W_misf_G5  (endoplasmic reticulum)

10819. YGL137W_cycle_accumulation
   YGL137W_misf => YGL137W_misf2  (endoplasmic reticulum)

10820. YGL137W cycle accumulation sec acc kar2p complex
   220 H2O + 220 ATP + YGL137W_misf2 => 220 H+ + 220 phosphate + 220 ADP + YGL137W_misfolding_acc  (endoplasmic reticulum)

10821. YGL137W ERAD sec Dsk2p Rad23p Uba1p complex
   YGL137W_misf_G6 => YGL137W_misfolding  (cytoplasm)

10822. YGL137W_degradation_misfolding_c
   YGL137W_misfolding => YGL137W_subunit  (cytoplasm)

10823. r_YGL137W_subunit_degradation
   1155 H2O + 1155 ATP + YGL137W_subunit => 1155 H+ + 1155 phosphate + 77 L-glutamate + 9 L-methionine + 63 L-alanine + 28 L-glutamine + 1155 ADP + 61 L-aspartate + 63 L-glycine + 30 L-arginine + 52 L-asparagine + 66 L-serine + 6 L-cysteine + 14 L-histidine + 41 L-isoleucine + 32 L-proline + 55 L-threonine + 20 L-tryptophan + 33 L-tyrosine + 78 L-leucine + 51 L-lysine + 43 L-phenylalanine + 68 L-valine  (cytoplasm)

10824. YGL137W_s_COPII_normal_ERGL1A_sec_Sec12p_Sar1p_Sec23p_Sec24p_Erv29p_Bet1p_Bos1p_complex Pre budding complex forming for soluble proteins
   H2O + GTP + YGL137W => H+ + phosphate + GDP + YGL137W_COP_coated  (endoplasmic reticulum)

10825. YGL137W Mature
   YGL137W => YGL137W_mature  (Golgi)

10826. YGL137W mature transportFromGolgiToOthercompartment
   YGL137W_mature => YGL137W_folding  (Golgi)

10827. YGL200C ERAD misfold sec Kar2p complex
   5 H2O + 5 ATP + YGL200C => 5 H+ + 5 phosphate + 5 ADP + YGL200C_misf  (endoplasmic reticulum)

10828. YGL200C_ERAD2B
   YGL200C_misf => YGL200C_misf_G1  (endoplasmic reticulum)

10829. YGL200C_ER no real function3
   YGL200C_misf_G1 => YGL200C_misf_G2  (endoplasmic reticulum)

10830. YGL200C_ER no real function4
   YGL200C_misf_G2 => YGL200C_misf_G3  (endoplasmic reticulum)

10831. YGL200C_GPImisfoldII
   YGL200C_misf_G3 => YGL200C_misf_G4  (endoplasmic reticulum)

10832. YGL200C sec Cue1p Ubc6p Ubc7p Hrd1p Hrd3p Der1p complex
   YGL200C_misf_G4 => YGL200C_misf_G5  (endoplasmic reticulum)

10833. YGL200C_ERADM2_sec_Cue1p_Ubc6p_Ubc7p_Doa10p_complex
   YGL200C_misf_G4 => YGL200C_misf_G5  (endoplasmic reticulum)

10834. YGL200C_cycle_accumulation
   YGL200C_misf => YGL200C_misf2  (endoplasmic reticulum)

10835. YGL200C cycle accumulation sec acc kar2p complex
   50 H2O + 50 ATP + YGL200C_misf2 => 50 H+ + 50 phosphate + 50 ADP + YGL200C_misfolding_acc  (endoplasmic reticulum)

10836. YGL200C ERAD sec Dsk2p Rad23p Uba1p complex
   YGL200C_misf_G6 => YGL200C_misfolding  (cytoplasm)

10837. YGL200C_degradation_misfolding_c
   YGL200C_misfolding => YGL200C_subunit  (cytoplasm)

10838. r_YGL200C_subunit_degradation
   237 H2O + 237 ATP + YGL200C_subunit => 237 H+ + 237 phosphate + 12 L-glutamate + L-methionine + 5 L-alanine + 7 L-glutamine + 237 ADP + 12 L-aspartate + 10 L-glycine + 13 L-arginine + 10 L-asparagine + 15 L-serine + 2 L-cysteine + 6 L-histidine + 11 L-isoleucine + 5 L-proline + 14 L-threonine + 2 L-tryptophan + 8 L-tyrosine + 16 L-leucine + 8 L-lysine + 12 L-phenylalanine + 15 L-valine  (cytoplasm)

10839. YGL200C_COPII_TransM_ERGL1B_sec_Sec12p_Sar1p_Sec23p_Sec24p_Bet1p_Bos1p_complex Pre budding complex forming for soluble proteins
   H2O + GTP + YGL200C => H+ + phosphate + GDP + YGL200C_COP_coated  (endoplasmic reticulum)

10840. YGL200C Mature
   YGL200C => YGL200C_mature  (Golgi)

10841. YGL226C A ERAD misfold sec Kar2p complex
   2 H2O + 2 ATP + YGL226C_A => 2 H+ + 2 phosphate + 2 ADP + YGL226C_A_misf  (endoplasmic reticulum)

10842. YGL226C_A_ERAD2B
   YGL226C_A_misf => YGL226C_A_misf_G1  (endoplasmic reticulum)

10843. YGL226C_A_ER no real function3
   YGL226C_A_misf_G1 => YGL226C_A_misf_G2  (endoplasmic reticulum)

10844. YGL226C_A_ER no real function4
   YGL226C_A_misf_G2 => YGL226C_A_misf_G3  (endoplasmic reticulum)

10845. YGL226C A GPImisfoldII
   YGL226C_A_misf_G3 => YGL226C_A_misf_G4  (endoplasmic reticulum)

10846. YGL226C A sec Cue1p Ubc6p Ubc7p Hrd1p Hrd3p Der1p complex
   YGL226C_A_misf_G4 => YGL226C_A_misf_G5  (endoplasmic reticulum)

10847. YGL226C_A_ERADM2_sec_Cue1p_Ubc6p_Ubc7p_Doa10p_complex
   YGL226C_A_misf_G4 => YGL226C_A_misf_G5  (endoplasmic reticulum)

10848. YGL226C_A_cycle_accumulation
   YGL226C_A_misf => YGL226C_A_misf2  (endoplasmic reticulum)

10849. YGL226C A cycle accumulation sec acc kar2p complex
   20 H2O + 20 ATP + YGL226C_A_misf2 => 20 H+ + 20 phosphate + 20 ADP + YGL226C_A_misfolding_acc  (endoplasmic reticulum)

10850. YGL226C A ERAD sec Dsk2p Rad23p Uba1p complex
   YGL226C_A_misf_G6 => YGL226C_A_misfolding  (cytoplasm)

10851. YGL226C_A_degradation_misfolding_c
   YGL226C_A_misfolding => YGL226C_A_subunit  (cytoplasm)

10852. r_YGL226C_A_subunit_degradation
   84 H2O + 84 ATP + YGL226C_A_subunit => 84 H+ + 84 phosphate + L-methionine + 6 L-alanine + L-glutamine + 84 ADP + L-aspartate + 5 L-glycine + L-asparagine + 9 L-serine + L-cysteine + 5 L-isoleucine + L-proline + 5 L-threonine + 3 L-tyrosine + 9 L-leucine + 4 L-lysine + 7 L-phenylalanine + 7 L-valine  (cytoplasm)

10853. YGL226C_A_COPII_TransM_ERGL1B_sec_Sec12p_Sar1p_Sec23p_Sec24p_Bet1p_Bos1p_complex Pre budding complex forming for soluble proteins
   H2O + GTP + YGL226C_A => H+ + phosphate + GDP + YGL226C_A_COP_coated  (endoplasmic reticulum)

10854. YGL226C_A Mature
   YGL226C_A => YGL226C_A_mature  (Golgi)

10855. YGL226C_A_mature_GLER3_final demand
   YGL226C_A_mature => YGL226C_A_folding  (endoplasmic reticulum)

10856. YGR048W ERAD misfold sec Kar2p complex
   9 H2O + 9 ATP + YGR048W => 9 H+ + 9 phosphate + 9 ADP + YGR048W_misf  (endoplasmic reticulum)

10857. YGR048W_ERAD2B
   YGR048W_misf => YGR048W_misf_G1  (endoplasmic reticulum)

10858. YGR048W_ER no real function3
   YGR048W_misf_G1 => YGR048W_misf_G2  (endoplasmic reticulum)

10859. YGR048W_ER no real function4
   YGR048W_misf_G2 => YGR048W_misf_G3  (endoplasmic reticulum)

10860. YGR048W_GPImisfoldII
   YGR048W_misf_G3 => YGR048W_misf_G4  (endoplasmic reticulum)

10861. YGR048W_Survaliancecplx formation of misfoled protein_Yos9p_Hrd3p_Hrd1p_Usa1p_Der1p
   YGR048W_misf_G4 => YGR048W_misf_G5  (endoplasmic reticulum)

10862. YGR048W_cycle_accumulation
   YGR048W_misf => YGR048W_misf2  (endoplasmic reticulum)

10863. YGR048W cycle accumulation sec acc kar2p complex
   90 H2O + 90 ATP + YGR048W_misf2 => 90 H+ + 90 phosphate + 90 ADP + YGR048W_misfolding_acc  (endoplasmic reticulum)

10864. YGR048W ERAD sec Dsk2p Rad23p Uba1p complex
   YGR048W_misf_G6 => YGR048W_misfolding  (cytoplasm)

10865. YGR048W_degradation_misfolding_c
   YGR048W_misfolding => YGR048W_subunit  (cytoplasm)

10866. r_YGR048W_subunit_degradation
   469 H2O + 469 ATP + YGR048W_subunit => 469 H+ + 469 phosphate + 24 L-glutamate + 12 L-methionine + 17 L-alanine + 17 L-glutamine + 469 ADP + 23 L-aspartate + 30 L-glycine + 11 L-arginine + 15 L-asparagine + 36 L-serine + 2 L-cysteine + 2 L-histidine + 22 L-isoleucine + 23 L-proline + 14 L-threonine + L-tryptophan + 7 L-tyrosine + 28 L-leucine + 34 L-lysine + 23 L-phenylalanine + 21 L-valine  (cytoplasm)

10867. YGR048W_s_COPII_normal_ERGL1A_sec_Sec12p_Sar1p_Sec23p_Sec24p_Erv29p_Bet1p_Bos1p_complex Pre budding complex forming for soluble proteins
   H2O + GTP + YGR048W => H+ + phosphate + GDP + YGR048W_COP_coated  (endoplasmic reticulum)

10868. YGR048W Mature
   YGR048W => YGR048W_mature  (Golgi)

10869. YGR199W_degradation_misfolding_c
   YGR199W_misfolding => YGR199W_subunit  (cytoplasm)

10870. r_YGR199W_subunit_degradation
   986 H2O + 986 ATP + YGR199W_subunit => 986 H+ + 986 phosphate + 34 L-glutamate + 22 L-methionine + 32 L-alanine + 25 L-glutamine + 986 ADP + 37 L-aspartate + 46 L-glycine + 26 L-arginine + 35 L-asparagine + 57 L-serine + 13 L-cysteine + 26 L-histidine + 53 L-isoleucine + 30 L-proline + 48 L-threonine + 25 L-tryptophan + 43 L-tyrosine + 78 L-leucine + 37 L-lysine + 49 L-phenylalanine + 44 L-valine  (cytoplasm)

10871. YGR199W M8 GLNG Golgi N linked glycosylation I sec Och1p complex
   3 GDP-alpha-D-mannose + YGR199W_M8 => 3 GDP + YGR199W_M8_GNG_G1  (Golgi)

10872. YGR199W M8 GLNG Golgi N linked glycosylation II sec MPOLI complex
   27 GDP-alpha-D-mannose + YGR199W_M8_GNG_G1 => 27 GDP + YGR199W_M8_GNG_G2  (Golgi)

10873. YGR199W M8 GLNG Golgi N linked glycosylation III sec MPoLII complex
   90 GDP-alpha-D-mannose + YGR199W_M8_GNG_G2 => 90 GDP + YGR199W_M8_GNG_G3  (Golgi)

10874. YGR199W M8 GLNG Golgi N linked glycosylation II sec Mnn1p Mnn2p Mnn5p complex
   3 GDP-alpha-D-mannose + YGR199W_M8_GNG_G3 => 3 GDP + YGR199W_M8_GNG_G4  (Golgi)

10875. YGR199W_M8_GNG_G4 Mature
   YGR199W_M8_GNG_G4 => YGR199W_M8_GNG_G4_mature  (Golgi)

10876. YGR284C ERAD misfold sec Kar2p complex
   8 H2O + 8 ATP + YGR284C => 8 H+ + 8 phosphate + 8 ADP + YGR284C_misf  (endoplasmic reticulum)

10877. YGR284C_ERAD2B
   YGR284C_misf => YGR284C_misf_G1  (endoplasmic reticulum)

10878. YGR284C_ER no real function3
   YGR284C_misf_G1 => YGR284C_misf_G2  (endoplasmic reticulum)

10879. YGR284C_ER no real function4
   YGR284C_misf_G2 => YGR284C_misf_G3  (endoplasmic reticulum)

10880. YGR284C_GPImisfoldII
   YGR284C_misf_G3 => YGR284C_misf_G4  (endoplasmic reticulum)

10881. YGR284C sec Cue1p Ubc6p Ubc7p Hrd1p Hrd3p Der1p complex
   YGR284C_misf_G4 => YGR284C_misf_G5  (endoplasmic reticulum)

10882. YGR284C_ERADM2_sec_Cue1p_Ubc6p_Ubc7p_Doa10p_complex
   YGR284C_misf_G4 => YGR284C_misf_G5  (endoplasmic reticulum)

10883. YGR284C_cycle_accumulation
   YGR284C_misf => YGR284C_misf2  (endoplasmic reticulum)

10884. YGR284C cycle accumulation sec acc kar2p complex
   80 H2O + 80 ATP + YGR284C_misf2 => 80 H+ + 80 phosphate + 80 ADP + YGR284C_misfolding_acc  (endoplasmic reticulum)

10885. YGR284C ERAD sec Dsk2p Rad23p Uba1p complex
   YGR284C_misf_G6 => YGR284C_misfolding  (cytoplasm)

10886. YGR284C_degradation_misfolding_c
   YGR284C_misfolding => YGR284C_subunit  (cytoplasm)

10887. r_YGR284C_subunit_degradation
   403 H2O + 403 ATP + YGR284C_subunit => 403 H+ + 403 phosphate + 7 L-glutamate + 8 L-methionine + 15 L-alanine + 11 L-glutamine + 403 ADP + 7 L-aspartate + 25 L-glycine + 9 L-arginine + 17 L-asparagine + 29 L-serine + 3 L-cysteine + 2 L-histidine + 25 L-isoleucine + 7 L-proline + 19 L-threonine + 5 L-tryptophan + 18 L-tyrosine + 34 L-leucine + 20 L-lysine + 28 L-phenylalanine + 22 L-valine  (cytoplasm)

10888. YGR284C_COPII_TransM_ERGL1B_sec_Sec12p_Sar1p_Sec23p_Sec24p_Bet1p_Bos1p_complex Pre budding complex forming for soluble proteins
   H2O + GTP + YGR284C => H+ + phosphate + GDP + YGR284C_COP_coated  (endoplasmic reticulum)

10889. YGR284C Mature
   YGR284C => YGR284C_mature  (Golgi)

10890. YHR108W ERAD misfold sec Kar2p complex
   15 H2O + 15 ATP + YHR108W => 15 H+ + 15 phosphate + 15 ADP + YHR108W_misf  (endoplasmic reticulum)

10891. YHR108W_ERAD2B
   YHR108W_misf => YHR108W_misf_G1  (endoplasmic reticulum)

10892. YHR108W_ER no real function3
   YHR108W_misf_G1 => YHR108W_misf_G2  (endoplasmic reticulum)

10893. YHR108W_ER no real function4
   YHR108W_misf_G2 => YHR108W_misf_G3  (endoplasmic reticulum)

10894. YHR108W_GPImisfoldII
   YHR108W_misf_G3 => YHR108W_misf_G4  (endoplasmic reticulum)

10895. YHR108W_Survaliancecplx formation of misfoled protein_Yos9p_Hrd3p_Hrd1p_Usa1p_Der1p
   YHR108W_misf_G4 => YHR108W_misf_G5  (endoplasmic reticulum)

10896. YHR108W_cycle_accumulation
   YHR108W_misf => YHR108W_misf2  (endoplasmic reticulum)

10897. YHR108W cycle accumulation sec acc kar2p complex
   150 H2O + 150 ATP + YHR108W_misf2 => 150 H+ + 150 phosphate + 150 ADP + YHR108W_misfolding_acc  (endoplasmic reticulum)

10898. YHR108W ERAD sec Dsk2p Rad23p Uba1p complex
   YHR108W_misf_G6 => YHR108W_misfolding  (cytoplasm)

10899. YHR108W_degradation_misfolding_c
   YHR108W_misfolding => YHR108W_subunit  (cytoplasm)

10900. r_YHR108W_subunit_degradation
   760 H2O + 760 ATP + YHR108W_subunit => 760 H+ + 760 phosphate + 37 L-glutamate + 11 L-methionine + 50 L-alanine + 32 L-glutamine + 760 ADP + 28 L-aspartate + 25 L-glycine + 19 L-arginine + 49 L-asparagine + 57 L-serine + 3 L-cysteine + 11 L-histidine + 34 L-isoleucine + 34 L-proline + 30 L-threonine + 3 L-tryptophan + 10 L-tyrosine + 70 L-leucine + 40 L-lysine + 19 L-phenylalanine + 24 L-valine  (cytoplasm)

10901. YHR108W_s_COPII_normal_ERGL1A_sec_Sec12p_Sar1p_Sec23p_Sec24p_Erv29p_Bet1p_Bos1p_complex Pre budding complex forming for soluble proteins
   H2O + GTP + YHR108W => H+ + phosphate + GDP + YHR108W_COP_coated  (endoplasmic reticulum)

10902. YHR108W Mature
   YHR108W => YHR108W_mature  (Golgi)